metacyc:sporopollenin precursors biosynthesis in Escherichia coli K-12
Subsystem of Escherichia coli str. K-12 substr. MG1655 (brsynth/rpExtractSink), a genome-scale metabolic model of Escherichia coli K-12. It holds 3 reactions and 1 gene.
The model file names no subsystems; reactions are grouped by the subsystem or pathway that their identifiers have in BiGG, VMH, KEGG or MetaCyc, so a group may be only a fragment of its pathway.

1. R6F6150A9, EC 3.1.2.2
   H2O + octadecanoyl-CoA → H(+) + CoA + octadecanoate  (cytoplasm)
   Genes: TESB_ECOLI
   Rhea 30139, 30140; KEGG R08174; MetaNetX MNXR99133

2. R8E3F7F8D, EC 3.1.2.2, 3.1.2.22
   H2O + hexadecanoyl-CoA → H(+) + hexadecanoate + CoA  (cytoplasm)
   Genes: TESB_ECOLI
   Rhea 16645, 16646; KEGG R01274; MetaNetX MNXR99131

3. RD41727E1, EC 3.1.2.2
   H2O + dodecanoyl-CoA → H(+) + CoA + dodecanoate  (cytoplasm)
   Genes: TESB_ECOLI
   Rhea 30135, 30136; MetaNetX MNXR122907